Aromatic Compounds Degradation, Nicotinic acid pathway in an organism or community that the file does not name
Subsystem of BiGG (Jingyi-Cai/OptME), a genome-scale metabolic model of an organism or community that the file does not name. It holds 6 reactions.
The model file names no subsystems; reactions are grouped by the subsystem or pathway that their identifiers have in BiGG, VMH, KEGG or MetaCyc, so a group may be only a fragment of its pathway.

1. Nicotinic acid 6 Hydroxylase
   Nicotinate + 0.5 O2 → 6-Hydroxynicotinate  (cytosol)

2. 6 hydroxynicotinic acid monooxygenase, EC 1.14.13.114
   6-Hydroxynicotinate + 2 H+ + NADH + O2 → CO2 + 2,5-Dihydroxypyridine + H2O + NAD+  (cytosol)

3. 2 5 dihydroxypyridine dioxygenase, EC 1.13.11.9
   2,5-Dihydroxypyridine + O2 → H+ + N-Formyl maleamic acid  (cytosol)

4. N Formyl maleate deformylase, EC 3.5.1.106
   H2O + N-Formyl maleamic acid → Formate + H+ + Maleamate  (cytosol)

5. Pyrazinamidase, EC 3.5.1.107
   H2O + Maleamate → Maleate + Ammonium  (cytosol)

6. Maleate cis trans isomerase, EC 5.2.1.1
   Maleate ⇌ Fumarate  (cytosol)